L-isoleucine biosynthesis II in an organism or community that the file does not name
Subsystem of MGYG000318321.gff (ParkinsonLab/ChickenGIT_modeling), a genome-scale metabolic model of an organism or community that the file does not name. It holds 15 reactions and 4 genes.

1. L-Leucine:2-oxoglutarate aminotransferase (rxn00806_c0), EC 2.6.1.42
   2-Oxoglutarate + L-Leucine <=> L-Glutamate + 4MOP  (cytosol)
   Genes: MGYG000318321_23_1347_325

2. L-Valine:2-oxoglutarate aminotransferase (rxn00903_c0), EC 2.6.1.42
   2-Oxoglutarate + L-Valine <=> L-Glutamate + 3-Methyl-2-oxobutanoate  (cytosol)
   Genes: MGYG000318321_23_1347_325

3. L-Isoleucine:2-oxoglutarate aminotransferase (rxn01575_c0), EC 2.6.1.42
   2-Oxoglutarate + L-Isoleucine <=> L-Glutamate + 3MOP  (cytosol)
   Genes: MGYG000318321_23_1347_325

4. 2,3-Dihydroxy-3-methylbutanoate hydro-lyase (rxn00898_c0), EC 4.2.1.9
   2,3-Dihydroxy-isovalerate => H2O + 3-Methyl-2-oxobutanoate  (cytosol)
   Genes: MGYG000318321_32_4883_3228

5. (R)-2,3-Dihydroxy-3-methylbutanoate hydro-lyase (rxn15467_c0), EC 4.2.1.9
   (2R)-2,3-dihydroxy-3-methylbutanoate => H2O + 3-Methyl-2-oxobutanoate  (cytosol)
   Genes: MGYG000318321_32_4883_3228

6. pyruvate:pyruvate acetaldehydetransferase (decarboxylating) (rxn00003_c0), EC 2.2.1.6, 4.1.3.18
   2 Pyruvate + H+ => CO2 + ALCTT  (cytosol)
   Genes: MGYG000318321_32_8246_6600

7. 2-Acetolactate pyruvate-lyase (carboxylating) (rxn02185_c0), EC 2.2.1.6, 4.1.3.18
   ALCTT + TPP <=> Pyruvate + 2-Hydroxyethyl-ThPP  (cytosol)
   Genes: MGYG000318321_32_8246_6600

8. pyruvate:thiamin diphosphate acetaldehydetransferase (decarboxylating) (rxn00011_c0), EC 2.2.1.6, 4.1.3.18
   Pyruvate + H+ + TPP => CO2 + 2-Hydroxyethyl-ThPP  (cytosol)
   Genes: MGYG000318321_32_8246_6600

9. (S)-2-Aceto-2-hydroxybutanoate pyruvate-lyase (carboxylating) (rxn03194_c0), EC 2.2.1.6, 4.1.3.18
   2-Hydroxyethyl-ThPP + 2-Oxobutyrate <=> TPP + 2-Aceto-2-hydroxybutanoate  (cytosol)
   Genes: MGYG000318321_32_8246_6600

10. (S)-2-Acetolactate pyruvate-lyase (carboxylating) (rxn15491_c0), EC 2.2.1.6, 4.1.3.18
   TPP + (2S)-2-hydroxy-2-methyl-3-oxobutanoate <=> Pyruvate + 2-Hydroxyethyl-ThPP  (cytosol)
   Genes: MGYG000318321_32_8246_6600

11. pyruvate:2-oxobutanoate acetaldehydetransferase (decarboxylating) (rxn08043_c0), EC 2.2.1.6, 4.1.3.18
   Pyruvate + H+ + 2-Oxobutyrate => CO2 + 2-Aceto-2-hydroxybutanoate  (cytosol)
   Genes: MGYG000318321_32_8246_6600

12. ketol-acid reductoisomerase (2-Acetolactate) (rxn08764_c0), EC 1.1.1.86, 1.1.1.89
   H+ + NADPH + 2-Aceto-2-hydroxybutanoate <=> NADP + 2,3-Dihydroxy-3-methylvalerate  (cytosol)
   Genes: MGYG000318321_32_6046_5054

13. (R)-2,3-Dihydroxy-3-methylpentanoate hydro-lyase (rxn03437_c0), EC 4.2.1.9
   2,3-Dihydroxy-3-methylvalerate => H2O + 3MOP  (cytosol)
   Genes: MGYG000318321_32_4883_3228

14. dihydroxy-acid dehydratase (2,3-dihydroxy-3-methylpentanoate) (rxn09889_c0), EC 4.2.1.9
   2,3-Dihydroxy-3-methylvalerate => H2O + (R)-2-Oxo-3-methylpentanoate  (cytosol)
   Genes: MGYG000318321_32_4883_3228

15. pyruvate:pyruvate acetaldehydetransferase (decarboxylating) (rxn15021_c0), EC 2.2.1.6, 4.1.3.18
   2 Pyruvate + H+ => CO2 + (2S)-2-hydroxy-2-methyl-3-oxobutanoate  (cytosol)
   Genes: MGYG000318321_32_8246_6600